Cardiolipin Biosynthesis CL(20:4(5Z,8Z,11Z,14Z)/22:5(7Z,10Z,13Z,16Z,19Z)/22:5(7Z,10Z,13Z,16Z,19Z)/20:4(5Z,8Z,11Z,14Z)) (SMP0072203, PW073219)

Organism: Mus musculus
Category: Metabolic

Description
Cardiolipin (CL) is an important component of the inner mitochondrial membrane where it constitutes about 20% of the total lipid composition. It is essential for the optimal function of numerous enzymes that are involved in mitochondrial energy metabolism (Wikipedia). Cardiolipin biosynthesis occurs mainly in the mitochondria, but there also exists an alternative synthesis route for CDP-diacylglycerol that takes place in the endoplasmic reticulum. This second route may supplement this pathway. All membrane-localized enzymes are coloured dark green in the image. First, dihydroxyacetone phosphate (or glycerone phosphate) from glycolysis is used by the cytosolic enzyme glycerol-3-phosphate dehydrogenase [NAD(+)] to synthesize sn-glycerol 3-phosphate. Second, the mitochondrial outer membrane enzyme glycerol-3-phosphate acyltransferase esterifies an acyl-group to the sn-1 position of sn-glycerol 3-phosphate to form 1-acyl-sn-glycerol 3-phosphate (lysophosphatidic acid or LPA). Third, the enzyme 1-acyl-sn-glycerol-3-phosphate acyltransferase converts LPA into phosphatidic acid (PA or 1,2-diacyl-sn-glycerol 3-phosphate) by esterifying an acyl-group to the sn-2 position of the glycerol backbone. PA is then transferred to the inner mitochondrial membrane to continue cardiolipin synthesis. Fourth, magnesium-dependent phosphatidate cytidylyltransferase catalyzes the conversion of PA into CDP-diacylglycerol. Fifth, CDP-diacylglycerol--glycerol-3-phosphate 3-phosphatidyltransferase synthesizes phosphatidylglycerophosphate (PGP). Sixth, phosphatidylglycerophosphatase and protein-tyrosine phosphatase dephosphorylates PGP to form phosphatidylglycerol (PG). Last, cardiolipin synthase catalyzes the synthesis of cardiolipin by transferring a phosphatidyl group from a second CDP-diacylglycerol to PG. It requires a divalent metal cation cofactor.

Reactions and transport
1. NADH + Dihydroxyacetone phosphate + Hydrogen Ion => NAD + Glycerol 3-phosphate; enzyme: Glycerol-3-phosphate dehydrogenase [NAD(+)], cytoplasmic (Gpd1)
2. Arachidonyl-CoA + Glycerol 3-phosphate => Coenzyme A + LPA(20:4(5Z,8Z,11Z,14Z)/0:0); enzyme: Glycerol-3-phosphate acyltransferase 1, mitochondrial (Gpam)
3. Clupanodonoyl-CoA + LPA(20:4(5Z,8Z,11Z,14Z)/0:0) => Coenzyme A + PA(20:4(5Z,8Z,11Z,14Z)/22:5(7Z,10Z,13Z,16Z,19Z)); enzyme: 1-acyl-sn-glycerol-3-phosphate acyltransferase epsilon (Agpat5)
4. Transport: PA(20:4(5Z,8Z,11Z,14Z)/22:5(7Z,10Z,13Z,16Z,19Z)) [Mitochondrial Outer Membrane] => PA(20:4(5Z,8Z,11Z,14Z)/22:5(7Z,10Z,13Z,16Z,19Z)) [Mitochondrial Inner Membrane]
5. Cytidine triphosphate + PA(20:4(5Z,8Z,11Z,14Z)/22:5(7Z,10Z,13Z,16Z,19Z)) => CDP-DG(20:4(5Z,8Z,11Z,14Z)/22:5(7Z,10Z,13Z,16Z,19Z)) + Pyrophosphate; enzyme: Phosphatidate cytidylyltransferase 2 (Cds2); EC 2.7.7.41
6. CDP-DG(20:4(5Z,8Z,11Z,14Z)/22:5(7Z,10Z,13Z,16Z,19Z)) + Glycerol 3-phosphate => Cytidine monophosphate + PGP(20:4(5Z,8Z,11Z,14Z)/22:5(7Z,10Z,13Z,16Z,19Z)); enzyme: CDP-diacylglycerol--glycerol-3-phosphate 3-phosphatidyltransferase, mitochondrial (Pgs1); EC 2.7.8.5
7. PGP(20:4(5Z,8Z,11Z,14Z)/22:5(7Z,10Z,13Z,16Z,19Z)) + Water => PG(20:4(5Z,8Z,11Z,14Z)/22:5(7Z,10Z,13Z,16Z,19Z)) + Phosphate; enzyme: Phosphatidylglycerophosphatase and protein-tyrosine phosphatase 1 (Ptpmt1)
8. PG(20:4(5Z,8Z,11Z,14Z)/22:5(7Z,10Z,13Z,16Z,19Z)) + CDP-DG(22:5(7Z,10Z,13Z,16Z,19Z)/20:4(5Z,8Z,11Z,14Z)) => Cytidine monophosphate + CL(20:4(5Z,8Z,11Z,14Z)/22:5(7Z,10Z,13Z,16Z,19Z)/22:5(7Z,10Z,13Z,16Z,19Z)/20:4(5Z,8Z,11Z,14Z)); enzyme: Cardiolipin synthase (CMP-forming) (Crls1)

Linked pathways
Glycolysis via Dihydroxyacetone phosphate

Proteins
Glycerol-3-phosphate acyltransferase 1, mitochondrial (Gpam, Q61586); Phosphatidylglycerophosphatase and protein-tyrosine phosphatase 1 (Ptpmt1, Q66GT5); CDP-diacylglycerol--glycerol-3-phosphate 3-phosphatidyltransferase, mitochondrial (Pgs1, Q8BHF7); Phosphatidate cytidylyltransferase 2 (Cds2, Q99L43); 1-acyl-sn-glycerol-3-phosphate acyltransferase epsilon (Agpat5, Q9D1E8); Cardiolipin synthase (CMP-forming) (Crls1, Q80ZM8); Glycerol-3-phosphate dehydrogenase [NAD(+)], cytoplasmic (Gpd1, P13707)

Metabolites
Arachidonyl-CoA; CDP-DG(20:4(5Z,8Z,11Z,14Z)/22:5(7Z,10Z,13Z,16Z,19Z)); CDP-DG(22:5(7Z,10Z,13Z,16Z,19Z)/20:4(5Z,8Z,11Z,14Z)); CL(20:4(5Z,8Z,11Z,14Z)/22:5(7Z,10Z,13Z,16Z,19Z)/22:5(7Z,10Z,13Z,16Z,19Z)/20:4(5Z,8Z,11Z,14Z)); Clupanodonoyl-CoA; Coenzyme A; Cytidine monophosphate; Cytidine triphosphate; Dihydroxyacetone phosphate; Glycerol 3-phosphate; Hydrogen Ion; LPA(20:4(5Z,8Z,11Z,14Z)/0:0); NAD; NADH; PA(20:4(5Z,8Z,11Z,14Z)/22:5(7Z,10Z,13Z,16Z,19Z)); PG(20:4(5Z,8Z,11Z,14Z)/22:5(7Z,10Z,13Z,16Z,19Z)); PGP(20:4(5Z,8Z,11Z,14Z)/22:5(7Z,10Z,13Z,16Z,19Z)); Phosphate; Pyrophosphate; Water